One subsystem of AGORA2 Bacillus cereus VDM034, a genome-scale metabolic model of Bacillus cereus VDM034, version 2.01: 10 reactions and 17 genes.

- Acetyl-CoA + L-glutamate → N-acetyl-L-glutamate(2-) + Coenzyme A + proton in the cytosol. N-acetylglutamate synthase (EC 2.3.1.1), encoded by 1053248.3.3492_19_1.peg or 1053248.3.3492_19_1.peg. MetaNetX MNXR30582.
- N(2)-acetyl-L-ornithine + Water ⇌ Acetate + Ornithine in the cytosol. Acetylornithine deacetylase, reversible (EC 3.5.1.14, 3.5.1.16), encoded by 1053248.3.1840_14.peg or 1053248.3.3490_8.peg or 1053248.3.5561_14.peg. MetaNetX MNXR30607.
- L-arginine + Glycine ⇌ guanidinoacetic acid + Ornithine in the cytosol. Glycine Amidinotransferase, Cytosolic (EC 2.1.4.1), encoded by IKO_RS00865. MetaNetX MNXR100312.
- Carbamoyl phosphate + Ornithine ⇌ L-citrulline + proton + hydrogenphosphate in the cytosol. ornithine carbamoyltransferase (EC 2.1.3.3), encoded by 1053248.3.3489_21.peg. MetaNetX MNXR51003.
- proton + Ornithine → Carbon dioxide + Putrescine in the cytosol. Ornithine Decarboxylase (EC 4.1.1.17), encoded by WP_002188926.1 or IKO_RS04590. Rhea 22967; KEGG R00670; MetaNetX MNXR102209.
- S-Adenosylmethioninamine + Putrescine → 5-Methylthioadenosine + proton + Spermidine in the cytosol. Spermidine Synthase (EC 2.5.1.16), encoded by IKO_RS21895 or WP_002191177.1 or IKO_RS22825. KEGG R01920; MetaNetX MNXR95860.
- 2-acetamido-5-oxopentanoate + Nicotinamide adenine dinucleotide phosphate + hydrogenphosphate ⇌ N-acetyl-L-gamma-glutamyl phosphate(3-) + proton + Nicotinamide adenine dinucleotide phosphate - reduced in the cytosol. N-acetyl-g-glutamyl-phosphate reductase (EC 1.2.1.38), encoded by 1053248.3.3491_5.peg. MetaNetX MNXR571.
- L-arginine + Water → Ornithine + Urea in the cytosol. Arginase (EC 3.5.3.1), encoded by WP_002191546.1 or IKO_RS26100 or WP_002029355.1 or IKO_RS24590. Rhea 20572; KEGG R00551; MetaNetX MNXR95945.
- L-Glutamate 5-semialdehyde → 1-Pyrroline-5-carboxylate + Water + proton in the cytosol. L-Glutamate 5-Semialdehyde Dehydratase (Spontaneous), no gene assigned. Rhea 28237; KEGG R03314; MetaNetX MNXR99897.
- L-glutamine + Pyruvate → 2-oxoglutaramate + L-alanine in the cytosol. L-Glutamine:Pyruvate Aminotransferase (EC 2.6.1.15), encoded by WP_002189590.1. KEGG R00576; MetaNetX MNXR105309.

Genes: 1053248.3.3492_19_1.peg, 1053248.3.1840_14.peg, 1053248.3.3490_8.peg, 1053248.3.5561_14.peg, 1053248.3.3491_5.peg, WP_002191546.1, IKO_RS26100, WP_002029355.1, IKO_RS24590, IKO_RS00865, 1053248.3.3489_21.peg, WP_002188926.1, IKO_RS04590, IKO_RS21895, WP_002191177.1, IKO_RS22825, WP_002189590.1

Subsystem: Urea cycle